One subsystem of AGORA2 Staphylococcus aureus A8796, a genome-scale metabolic model of Staphylococcus aureus A8796, version 2.01: 5 reactions and 7 genes.

reaction | equation | compartment | EC | gene rule | PMID
Acetoacetyl Coenzyme A:Acetate Coa-Transferase | Acetoacetate + ATP + CoA → Acetoacetyl-CoA + AMP + Diphosphate | cytosol | 6.2.1.16 | unknown gene and (SLAG_RS08865 or SLAG_RS08580 or SLAG_RS15195) | -
2-Oxobutanoate formate lyase | 2-Oxobutanoate + CoA → Formate + Propanoyl-CoA | cytosol | 2.3.1.54 | SLAG_RS08815 | -
Phosphate acetyltransferase | phosphate + Propanoyl-CoA → CoA + Propanoyl phosphate | cytosol | 2.3.1.8 | SLAG_RS15260 | -
Propionate kinase | ADP + Propanoyl phosphate ⇌ ATP + Propionate | cytosol | 2.7.2.1 | SLAG_RS10000 | -
Acetate Coenzyme A Ligase (ADP-Forming) | ATP + CoA + Propionate → ADP + phosphate + Propanoyl-CoA | cytosol | 6.2.1.13 | SLAG_RS09870 and unknown gene | -

Subsystem: Propanoate metabolism